# Methane metabolism - Rhodococcus sp. M8-50
KEGG pathway rhos00680
Organism: Rhodococcus sp. M8-50 (Prokaryotes > Bacteria > Actinomycetota > Rhodococcus)
Derived from the reference map by orthology, which does not show that the pathway is active here.
Only part of this genome's gene assignments is listed here.
Class: Metabolism > Energy metabolism

Methane is metabolized principally by methanotrophs and methanogens in the global carbon cycle. Methanotrophs consume methane as the only source of carbon, while methanogens produce methane as a metabolic byproduct. Methylotrophs, which are microorganisms that can obtain energy for growth by oxidizing one-carbon compounds, such as methanol and methane, are situated between methanotrophs and methanogens. Methanogens can obtain energy for growth by converting a limited number of substrates to methane under anaerobic conditions. Three types of methanogenic pathways are known: CO2 to methane, methanol to methane, and acetate to methane. Methanogens use 2-mercaptoethanesulfonate (CoM; coenzyme M) as the terminal methyl carrier in methanogenesis and have four enzymes for CoM biosynthesis. Coenzyme B-Coenzyme M heterodisulfide reductase (Hdr), requiring for the final reaction steps of methanogenic pathway, is divided into two types: cytoplasmic HdrABC in most methanogens and membrane-bound HdrED in Methanosarcina species. In methanotrophs and methyltrophs methane is oxidized to form formaldehyde, which is at the diverging point for further oxidation to CO2 for energy source and assimilation for biosynthesis. There are three pathways that convert formaldehyde to C2 or C3 compounds: serine pathway, ribulose monophosphate pathway, and xylulose monophosphate pathway. The first two pathways are found in prokaryotes and the third is found in yeast. As a special case of methylotrophs, various amines can be used as carbon sources in trimethylamine metabolism.

Serine biosynthesis, glycerate-3P => serine (module M00020, complete in this genome):
1. 3-Phospho-D-glycerate => 3-Phosphonooxypyruvate. 3-Phospho-D-glycerate + NAD+ <=> 3-Phosphonooxypyruvate + NADH + H+ (R01513, EC 1.1.1.95). Catalysed by D-3-phosphoglycerate dehydrogenase / 2-oxoglutarate reductase: serA (QWW67_06085).
2. 3-Phosphonooxypyruvate => O-Phospho-L-serine. O-Phospho-L-serine + 2-Oxoglutarate <=> 3-Phosphonooxypyruvate + L-Glutamate (R04173, EC 2.6.1.52). Catalysed by phosphoserine aminotransferase: serC (QWW67_23730).
3. O-Phospho-L-serine => L-Serine. O-Phospho-L-serine + H2O <=> L-Serine + Orthophosphate (R00582, EC 3.1.3.3). Catalysed by phosphoserine phosphatase: serB (QWW67_06305).

Formaldehyde assimilation, ribulose monophosphate pathway (module M00345, partly present):
1. D-Ribulose 5-phosphate + Formaldehyde => D-arabino-Hex-3-ulose 6-phosphate. Reaction R05338.
2. D-arabino-Hex-3-ulose 6-phosphate => D-Fructose 6-phosphate. Reaction R05339.
3. D-Fructose 6-phosphate => D-Fructose 1,6-bisphosphate. ATP + D-Fructose 6-phosphate <=> ADP + D-Fructose 1,6-bisphosphate (R00756, EC 2.7.1.11). Catalysed by ATP-dependent phosphofructokinase / diphosphate-dependent phosphofructokinase: QWW67_06145.
4. D-Fructose 1,6-bisphosphate <=> D-Glyceraldehyde 3-phosphate. D-Fructose 1,6-bisphosphate <=> Glycerone phosphate + D-Glyceraldehyde 3-phosphate (R01068, EC 4.1.2.13). Catalysed by fructose-bisphosphate aldolase, class II: fbaA (QWW67_10290).

Further reactions:
Glycine => L-Serine. 5,10-Methylenetetrahydrofolate + Glycine + H2O <=> Tetrahydrofolate + L-Serine (R00945, EC 2.1.2.1). Catalysed by glycine hydroxymethyltransferase: glyA (QWW67_25625).
2-Phospho-D-glycerate <=> Phosphoenolpyruvate. 2-Phospho-D-glycerate <=> Phosphoenolpyruvate + H2O (R00658, EC 4.2.1.11). Catalysed by enolase 1/2/3: eno (QWW67_25160).
Phosphoenolpyruvate => Oxaloacetate. Orthophosphate + Oxaloacetate <=> H2O + Phosphoenolpyruvate + CO2 (R00345, EC 4.1.1.31). Catalysed by phosphoenolpyruvate carboxylase: ppc (QWW67_02920).
Acetyl phosphate <=> Acetyl-CoA. Acetyl-CoA + Orthophosphate <=> CoA + Acetyl phosphate (R00230, EC 2.3.1.8). Catalysed by phosphate acetyltransferase: pta (QWW67_09950).
Acetate <=> Acetyl-CoA. ATP + Acetate + CoA <=> AMP + Diphosphate + Acetyl-CoA (R00235, EC 6.2.1.1). Catalysed by acetyl-CoA synthetase: QWW67_01305.
(2S)-2-Phospholactate => (2S)-Lactyl-2-diphospho-5'-guanosine. (2S)-2-Phospholactate + GTP <=> (2S)-Lactyl-2-diphospho-5'-guanosine + Diphosphate (R09397, EC 2.7.7.68). Catalysed by 2-phospho-L-lactate/phosphoenolpyruvate guanylyltransferase: cofC (QWW67_06005).
(2S)-Lactyl-2-diphospho-5'-guanosine + 7,8-Didemethyl-8-hydroxy-5-deazariboflavin => Coenzyme F420-0. 7,8-Didemethyl-8-hydroxy-5-deazariboflavin + (2S)-Lactyl-2-diphospho-5'-guanosine <=> Coenzyme F420-0 + GMP (R09398, EC 2.7.8.28). Catalysed by LPPG:FO 2-phospho-L-lactate transferase: cofD (QWW67_06990).
D-Fructose 1,6-bisphosphate => D-Fructose 6-phosphate. D-Fructose 1,6-bisphosphate + H2O <=> D-Fructose 6-phosphate + Orthophosphate (R00762, EC 3.1.3.11). Catalysed by fructose-1,6-bisphosphatase II: glpX (QWW67_25695).
L-Serine => 5,10-Methylenetetrahydromethanopterin. L-Serine + 5,6,7,8-Tetrahydromethanopterin <=> 5,10-Methylenetetrahydromethanopterin + Glycine + H2O (R09099, EC 2.1.2.1). Catalysed by glycine hydroxymethyltransferase: glyA.
2-Phospho-D-glycerate <=> 3-Phospho-D-glycerate (R01518, EC 5.4.2.11). Catalysed by 2,3-bisphosphoglycerate-dependent phosphoglycerate mutase: QWW67_09150.
Phosphoenolpyruvate => Enolpyruvoyl-2-diphospho-5'-guanosine. Phosphoenolpyruvate + GTP <=> Enolpyruvoyl-2-diphospho-5'-guanosine + Diphosphate (R12646, EC 2.7.7.105). Catalysed by 2-phospho-L-lactate/phosphoenolpyruvate guanylyltransferase: cofC.
Enolpyruvoyl-2-diphospho-5'-guanosine + 7,8-Didemethyl-8-hydroxy-5-deazariboflavin => Dehydro coenzyme F420-0. Enolpyruvoyl-2-diphospho-5'-guanosine + 7,8-Didemethyl-8-hydroxy-5-deazariboflavin <=> GMP + Dehydro coenzyme F420-0 (R12648, EC 2.7.8.28). Catalysed by LPPG:FO 2-phospho-L-lactate transferase: cofD.
Formaldehyde => Formate + Methanol. 2 Formaldehyde + H2O <=> Formate + Methanol (R00614, EC 1.2.98.1). Catalysed by formaldehyde dismutase / methanol dehydrogenase: mdo (QWW67_08435).

Modules complete in this genome:
Serine biosynthesis, glycerate-3P => serine (M00020)
